Methylglyoxal Metabolism in Brachyspira pilosicoli P43 6 78
Subsystem of EMBL GEMs Brachyspira pilosicoli P43 6 78, a genome-scale metabolic model of Brachyspira pilosicoli P43 6 78. It holds 4 reactions and 5 genes.
The model file names no subsystems; reactions are grouped by the subsystem or pathway that their identifiers have in BiGG, VMH, KEGG or MetaCyc, so a group may be only a fragment of its pathway.

1. Hydroxyacylglutathione hydrolase, EC 3.1.2.6
   H2O + (R)-S-Lactoylglutathione => Reduced glutathione + H+ + D-Lactate  (cytosol)
   Genes: WP_015274507.1

2. Lacaldehyde reductase (R-propane-1,2-diol forming), EC 1.1.1.77
   H+ + D-Lactaldehyde + Nicotinamide adenine dinucleotide - reduced <=> (R)-Propane-1,2-diol + Nicotinamide adenine dinucleotide  (cytosol)
   Genes: WP_013243102.1

3. Methylglyoxal synthase, EC 4.2.3.3
   Dihydroxyacetone phosphate => Methylglyoxal + Phosphate  (cytosol)
   Genes: none (spontaneous)

4. Aldose reductase (methylglyoxal), EC 1.1.1.-
   H+ + Methylglyoxal + Nicotinamide adenine dinucleotide phosphate - reduced => Acetol + Nicotinamide adenine dinucleotide phosphate  (cytosol)
   Genes: WP_015274392.1 or WP_015275016.1 or WP_041752841.1